Results_151006_Aerobic_0.25_iMM904_NADcorrected_1127_FTHFLm_g_m_n_c (tlawrence3/Tasmanian-Devil): Oxidative Phosphorylation
Organism: Saccharomyces cerevisiae S288C
5 reactions and 14 genes.
The model file names no subsystems; reactions are grouped by the subsystem or pathway that their identifiers have in BiGG, VMH, KEGG or MetaCyc, so a group may be only a fragment of its pathway.

reaction | equation | compartment | EC | gene rule | PMID
Formate  dehydrogenase  cytosolicmitochondrial | Formate [cytosol] + Ubiquinone_6 [mitochondrion] => CO2 [cytosol] + Ubiquinol_6 [mitochondrion] | several | 1.2.2.1 | - | -
NADH dehydrogenase  cytosolicmitochondrial | Ubiquinone_6 => Ubiquinol_6 | mitochondrion | 1.6.99.3 | NDE1 or NDE2 | -
NADH dehydrogenase  mitochondrial | Ubiquinone_6 => Ubiquinol_6 | mitochondrion | 1.6.99.3 | NDI1 or ACP1 | -
Succinate dehydrogenase  ubiquinone 6   mitochondrial | Ubiquinone_6 <=> Ubiquinol_6 | mitochondrion | 1.3.5.1 | (SDH4 and SDH3 and SDH1 and SDH2) or (SDH3 and SDH1 and SDH2 and SHH4) or (SDH4 and SDH1 and SDH2 and SHH3) or (SDH4 and SDH9 and SDH3 and SDH2) | -
Thioredoxin reductase (NADPH) | Oxidized_thioredoxin => Reduced_thioredoxin | cytosol | 1.6.4.5, 1.8.1.9 | (TRR1 and TRR1) or TRX1 or (TRR1 and TRX2) | -

Genes: NDE1, NDE2, NDI1, ACP1, SDH4, SDH3, SDH1, SDH2, SHH4, SHH3, SDH9, TRR1, TRX1, TRX2